Pathway: Metabolic pathways - Gemmatimonas phototrophica (part 1 of 4)
KEGG pathway gph01100
Organism: Gemmatimonas phototrophica (Prokaryotes > Bacteria > Gemmatimonadota > Gemmatimonas)
Projected from a reference pathway through KEGG orthologs, so not all of it need apply to this organism.
Only part of this genome's gene assignments is listed here.
Class: Pathway map

beta-Oxidation (module M00087, complete in this genome):
1) Palmitoyl-CoA <=> trans-Hexadec-2-enoyl-CoA. Palmitoyl-CoA + FAD <=> trans-Hexadec-2-enoyl-CoA + FADH2 (R01279, EC 1.3.8.7). Catalysed by acyl-CoA dehydrogenase: GEMMAAP_14450, GEMMAAP_16740.
2) trans-Hexadec-2-enoyl-CoA <=> (S)-3-Hydroxyhexadecanoyl-CoA. (S)-3-Hydroxyhexadecanoyl-CoA <=> trans-Hexadec-2-enoyl-CoA + H2O (R04738, EC 4.2.1.17). Catalysed by 3-hydroxyacyl-CoA dehydrogenase / enoyl-CoA hydratase / 3-hydroxybutyryl-CoA epimerase: fadJ (GEMMAAP_14995).
3) (S)-3-Hydroxyhexadecanoyl-CoA <=> 3-Oxopalmitoyl-CoA. (S)-3-Hydroxyhexadecanoyl-CoA + NAD+ <=> 3-Oxopalmitoyl-CoA + NADH + H+ (R04737, EC 1.1.1.35). Catalysed by 3-hydroxyacyl-CoA dehydrogenase / enoyl-CoA hydratase / 3-hydroxybutyryl-CoA epimerase: fadJ; 3-hydroxyacyl-CoA dehydrogenase: GEMMAAP_14435.
4) 3-Oxopalmitoyl-CoA <=> Tetradecanoyl-CoA + Acetyl-CoA. Tetradecanoyl-CoA + Acetyl-CoA <=> CoA + 3-Oxopalmitoyl-CoA (R03991, EC 2.3.1.16). Catalysed by acetyl-CoA acyltransferase: GEMMAAP_14440, GEMMAAP_15000.
5) Tetradecanoyl-CoA <=> trans-Tetradec-2-enoyl-CoA. Tetradecanoyl-CoA + FAD <=> trans-Tetradec-2-enoyl-CoA + FADH2 (R03990, EC 1.3.8.7). Catalysed by acyl-CoA dehydrogenase: GEMMAAP_14450, GEMMAAP_16740.
6) trans-Tetradec-2-enoyl-CoA <=> (S)-3-Hydroxytetradecanoyl-CoA. (S)-3-Hydroxytetradecanoyl-CoA <=> trans-Tetradec-2-enoyl-CoA + H2O (R04740, EC 4.2.1.17). Catalysed by 3-hydroxyacyl-CoA dehydrogenase / enoyl-CoA hydratase / 3-hydroxybutyryl-CoA epimerase: fadJ.
7) (S)-3-Hydroxytetradecanoyl-CoA <=> 3-Oxotetradecanoyl-CoA. (S)-3-Hydroxytetradecanoyl-CoA + NAD+ <=> 3-Oxotetradecanoyl-CoA + NADH (R04739, EC 1.1.1.35). Catalysed by 3-hydroxyacyl-CoA dehydrogenase / enoyl-CoA hydratase / 3-hydroxybutyryl-CoA epimerase: fadJ; 3-hydroxyacyl-CoA dehydrogenase: GEMMAAP_14435.
8) 3-Oxotetradecanoyl-CoA <=> Lauroyl-CoA + Acetyl-CoA. Lauroyl-CoA + Acetyl-CoA <=> CoA + 3-Oxotetradecanoyl-CoA (R03858, EC 2.3.1.16). Catalysed by acetyl-CoA acyltransferase: GEMMAAP_14440, GEMMAAP_15000.
9) Lauroyl-CoA <=> 2-trans-Dodecenoyl-CoA. Lauroyl-CoA + FAD <=> 2-trans-Dodecenoyl-CoA + FADH2 (R03857, EC 1.3.8.7). Catalysed by acyl-CoA dehydrogenase: GEMMAAP_14450, GEMMAAP_16740.
10) 2-trans-Dodecenoyl-CoA <=> (S)-3-Hydroxydodecanoyl-CoA. (S)-3-Hydroxydodecanoyl-CoA <=> 2-trans-Dodecenoyl-CoA + H2O (R04170, EC 4.2.1.17). Catalysed by 3-hydroxyacyl-CoA dehydrogenase / enoyl-CoA hydratase / 3-hydroxybutyryl-CoA epimerase: fadJ.
11) (S)-3-Hydroxydodecanoyl-CoA <=> 3-Oxododecanoyl-CoA. (S)-3-Hydroxydodecanoyl-CoA + NAD+ <=> 3-Oxododecanoyl-CoA + NADH + H+ (R04741, EC 1.1.1.35). Catalysed by 3-hydroxyacyl-CoA dehydrogenase / enoyl-CoA hydratase / 3-hydroxybutyryl-CoA epimerase: fadJ; 3-hydroxyacyl-CoA dehydrogenase: GEMMAAP_14435.
12) 3-Oxododecanoyl-CoA <=> Decanoyl-CoA + Acetyl-CoA. Decanoyl-CoA + Acetyl-CoA <=> CoA + 3-Oxododecanoyl-CoA (R04742, EC 2.3.1.16). Catalysed by acetyl-CoA acyltransferase: GEMMAAP_14440, GEMMAAP_15000.
13) Decanoyl-CoA <=> trans-Dec-2-enoyl-CoA. Decanoyl-CoA + FAD <=> trans-Dec-2-enoyl-CoA + FADH2 (R04754, EC 1.3.8.7). Catalysed by acyl-CoA dehydrogenase: GEMMAAP_14450, GEMMAAP_16740.
14) trans-Dec-2-enoyl-CoA <=> (S)-Hydroxydecanoyl-CoA. (S)-Hydroxydecanoyl-CoA <=> trans-Dec-2-enoyl-CoA + H2O (R04744, EC 4.2.1.17). Catalysed by 3-hydroxyacyl-CoA dehydrogenase / enoyl-CoA hydratase / 3-hydroxybutyryl-CoA epimerase: fadJ.
15) (S)-Hydroxydecanoyl-CoA <=> 3-Oxodecanoyl-CoA. (S)-Hydroxydecanoyl-CoA + NAD+ <=> 3-Oxodecanoyl-CoA + NADH + H+ (R04743, EC 1.1.1.35). Catalysed by 3-hydroxyacyl-CoA dehydrogenase: GEMMAAP_14435.
16) 3-Oxodecanoyl-CoA <=> Octanoyl-CoA + Acetyl-CoA. Octanoyl-CoA + Acetyl-CoA <=> CoA + 3-Oxodecanoyl-CoA (R03778, EC 2.3.1.16). Catalysed by acetyl-CoA acyltransferase: GEMMAAP_14440, GEMMAAP_15000.
17) Octanoyl-CoA <=> trans-Oct-2-enoyl-CoA. Octanoyl-CoA + FAD <=> trans-Oct-2-enoyl-CoA + FADH2 (R03777, EC 1.3.8.7). Catalysed by acyl-CoA dehydrogenase: GEMMAAP_14450, GEMMAAP_16740.
18) trans-Oct-2-enoyl-CoA <=> (S)-3-Hydroxyoctanoyl-CoA. (S)-3-Hydroxyoctanoyl-CoA <=> trans-Oct-2-enoyl-CoA + H2O (R04746, EC 4.2.1.17). Catalysed by 3-hydroxyacyl-CoA dehydrogenase / enoyl-CoA hydratase / 3-hydroxybutyryl-CoA epimerase: fadJ.
19) (S)-3-Hydroxyoctanoyl-CoA <=> 3-Oxooctanoyl-CoA. (S)-3-Hydroxyoctanoyl-CoA + NAD+ <=> 3-Oxooctanoyl-CoA + NADH + H+ (R04745, EC 1.1.1.35). Catalysed by 3-hydroxyacyl-CoA dehydrogenase / enoyl-CoA hydratase / 3-hydroxybutyryl-CoA epimerase: fadJ; 3-hydroxyacyl-CoA dehydrogenase: GEMMAAP_14435.
20) 3-Oxooctanoyl-CoA <=> Hexanoyl-CoA + Acetyl-CoA. Hexanoyl-CoA + Acetyl-CoA <=> CoA + 3-Oxooctanoyl-CoA (R04747, EC 2.3.1.16). Catalysed by acetyl-CoA acyltransferase: GEMMAAP_14440, GEMMAAP_15000.
21) Hexanoyl-CoA <=> trans-Hex-2-enoyl-CoA. Hexanoyl-CoA + FAD <=> trans-Hex-2-enoyl-CoA + FADH2 (R04751, EC 1.3.8.7). Catalysed by acyl-CoA dehydrogenase: GEMMAAP_14450, GEMMAAP_16740.
22) trans-Hex-2-enoyl-CoA <=> (S)-Hydroxyhexanoyl-CoA. (S)-Hydroxyhexanoyl-CoA <=> trans-Hex-2-enoyl-CoA + H2O (R04749, EC 4.2.1.17). Catalysed by 3-hydroxyacyl-CoA dehydrogenase / enoyl-CoA hydratase / 3-hydroxybutyryl-CoA epimerase: fadJ.
23) (S)-Hydroxyhexanoyl-CoA <=> 3-Oxohexanoyl-CoA. (S)-Hydroxyhexanoyl-CoA + NAD+ <=> 3-Oxohexanoyl-CoA + NADH + H+ (R04748, EC 1.1.1.35). Catalysed by 3-hydroxyacyl-CoA dehydrogenase / enoyl-CoA hydratase / 3-hydroxybutyryl-CoA epimerase: fadJ; 3-hydroxyacyl-CoA dehydrogenase: GEMMAAP_14435.
24) 3-Oxohexanoyl-CoA <=> Butanoyl-CoA + Acetyl-CoA. Acetyl-CoA + Butanoyl-CoA <=> CoA + 3-Oxohexanoyl-CoA (R01177, EC 2.3.1.16, 2.3.1.9). Catalysed by acetyl-CoA C-acetyltransferase: GEMMAAP_07290; acetyl-CoA acyltransferase: GEMMAAP_14440, GEMMAAP_15000.
25) Butanoyl-CoA <=> Crotonoyl-CoA. Butanoyl-CoA + FAD <=> FADH2 + Crotonoyl-CoA (R01175, EC 1.3.8.7). Catalysed by acyl-CoA dehydrogenase: GEMMAAP_14450, GEMMAAP_16740.
26) Crotonoyl-CoA <=> (S)-3-Hydroxybutanoyl-CoA. (S)-3-Hydroxybutanoyl-CoA <=> Crotonoyl-CoA + H2O (R03026, EC 4.2.1.150, 4.2.1.17). Catalysed by short-chain-enoyl-CoA hydratase: GEMMAAP_04810; 3-hydroxyacyl-CoA dehydrogenase / enoyl-CoA hydratase / 3-hydroxybutyryl-CoA epimerase: fadJ.
27) (S)-3-Hydroxybutanoyl-CoA <=> Acetoacetyl-CoA. (S)-3-Hydroxybutanoyl-CoA + NAD+ <=> Acetoacetyl-CoA + NADH + H+ (R01975, EC 1.1.1.35). Catalysed by 3-hydroxyacyl-CoA dehydrogenase / enoyl-CoA hydratase / 3-hydroxybutyryl-CoA epimerase: fadJ; 3-hydroxyacyl-CoA dehydrogenase: GEMMAAP_14435.
28) Acetoacetyl-CoA <=> Acetyl-CoA. 2 Acetyl-CoA <=> CoA + Acetoacetyl-CoA (R00238, EC 2.3.1.16, 2.3.1.9). Catalysed by acetyl-CoA C-acetyltransferase: GEMMAAP_07290; acetyl-CoA acyltransferase: GEMMAAP_14440, GEMMAAP_15000.

Histidine biosynthesis, PRPP => histidine (module M00026, complete in this genome):
1) 5-Phospho-alpha-D-ribose 1-diphosphate <=> 1-(5-Phospho-D-ribosyl)-ATP. 1-(5-Phospho-D-ribosyl)-ATP + Diphosphate <=> ATP + 5-Phospho-alpha-D-ribose 1-diphosphate (R01071, EC 2.4.2.17). Catalysed by ATP phosphoribosyltransferase: GEMMAAP_01090.
2) 1-(5-Phospho-D-ribosyl)-ATP <=> Phosphoribosyl-AMP. 1-(5-Phospho-D-ribosyl)-ATP + H2O <=> Phosphoribosyl-AMP + Diphosphate (R04035, EC 3.6.1.31). Catalysed by phosphoribosyl-AMP cyclohydrolase / phosphoribosyl-ATP pyrophosphohydrolase: GEMMAAP_01050.
3) Phosphoribosyl-AMP <=> 5-(5-Phospho-D-ribosylaminoformimino)-1-(5-phosphoribosyl)-imidazole-4-carboxamide. Phosphoribosyl-AMP + H2O <=> 5-(5-Phospho-D-ribosylaminoformimino)-1-(5-phosphoribosyl)-imidazole-4-carboxamide (R04037, EC 3.5.4.19). Catalysed by phosphoribosyl-AMP cyclohydrolase / phosphoribosyl-ATP pyrophosphohydrolase: GEMMAAP_01050.
4) 5-(5-Phospho-D-ribosylaminoformimino)-1-(5-phosphoribosyl)-imidazole-4-carboxamide <=> N-(5'-Phospho-D-1'-ribulosylformimino)-5-amino-1-(5''-phospho-D-ribosyl)-4-imidazolecarboxamide (R04640, EC 5.3.1.16). Catalysed by phosphoribosylformimino-5-aminoimidazole carboxamide ribotide isomerase: GEMMAAP_01070.
5) N-(5'-Phospho-D-1'-ribulosylformimino)-5-amino-1-(5''-phospho-D-ribosyl)-4-imidazolecarboxamide <=> D-erythro-1-(Imidazol-4-yl)glycerol 3-phosphate. N-(5'-Phospho-D-1'-ribulosylformimino)-5-amino-1-(5''-phospho-D-ribosyl)-4-imidazolecarboxamide + L-Glutamine <=> D-erythro-1-(Imidazol-4-yl)glycerol 3-phosphate + 1-(5'-Phosphoribosyl)-5-amino-4-imidazolecarboxamide + L-Glutamate (R04558, EC 4.3.2.10). Catalysed by imidazole glycerol-phosphate synthase subunit HisF: GEMMAAP_01060; imidazole glycerol-phosphate synthase subunit HisH: GEMMAAP_01075.
6) D-erythro-1-(Imidazol-4-yl)glycerol 3-phosphate <=> 3-(Imidazol-4-yl)-2-oxopropyl phosphate. D-erythro-1-(Imidazol-4-yl)glycerol 3-phosphate <=> 3-(Imidazol-4-yl)-2-oxopropyl phosphate + H2O (R03457, EC 4.2.1.19). Catalysed by imidazoleglycerol-phosphate dehydratase: GEMMAAP_01065.
7) 3-(Imidazol-4-yl)-2-oxopropyl phosphate <=> L-Histidinol phosphate. L-Histidinol phosphate + 2-Oxoglutarate <=> 3-(Imidazol-4-yl)-2-oxopropyl phosphate + L-Glutamate (R03243, EC 2.6.1.9). Catalysed by histidinol-phosphate aminotransferase: GEMMAAP_01080, GEMMAAP_16135, GEMMAAP_18505.
8) L-Histidinol phosphate <=> L-Histidinol. L-Histidinol phosphate + H2O <=> L-Histidinol + Orthophosphate (R03013, EC 3.1.3.15). Catalysed by histidinol-phosphatase: GEMMAAP_01055.
9) L-Histidinol <=> L-Histidinal. L-Histidinol + NAD+ <=> L-Histidinal + NADH + H+ (R03012, EC 1.1.1.23). Catalysed by histidinol dehydrogenase: GEMMAAP_01085.
10) L-Histidinal <=> L-Histidine. L-Histidinal + H2O + NAD+ <=> L-Histidine + NADH + H+ (R01163, EC 1.1.1.23). Catalysed by histidinol dehydrogenase: GEMMAAP_01085.

Glycolysis (Embden-Meyerhof pathway), glucose => pyruvate (module M00001, complete in this genome):
1) alpha-D-Glucose <=> alpha-D-Glucose 6-phosphate. ATP + alpha-D-Glucose <=> ADP + alpha-D-Glucose 6-phosphate (R01786, EC 2.7.1.2). Catalysed by glucokinase: GEMMAAP_11250.
2) alpha-D-Glucose 6-phosphate <=> D-Fructose 6-phosphate (R13199, EC 5.3.1.9). Catalysed by glucose-6-phosphate isomerase: pgi (GEMMAAP_00480).
3) D-Fructose 6-phosphate <=> D-Fructose 1,6-bisphosphate. ATP + D-Fructose 6-phosphate <=> ADP + D-Fructose 1,6-bisphosphate (R00756, EC 2.7.1.11). Catalysed by ATP-dependent phosphofructokinase / diphosphate-dependent phosphofructokinase: GEMMAAP_14520.
4) D-Fructose 1,6-bisphosphate <=> Glycerone phosphate + D-Glyceraldehyde 3-phosphate (R01068, EC 4.1.2.13). Catalysed by fructose-bisphosphate aldolase, class II: GEMMAAP_06215.
5) Glycerone phosphate <=> D-Glyceraldehyde 3-phosphate. D-Glyceraldehyde 3-phosphate <=> Glycerone phosphate (R01015, EC 5.3.1.1). Catalysed by triosephosphate isomerase (TIM): GEMMAAP_09080.
6) D-Glyceraldehyde 3-phosphate <=> 3-Phospho-D-glyceroyl phosphate. D-Glyceraldehyde 3-phosphate + Orthophosphate + NAD+ <=> 3-Phospho-D-glyceroyl phosphate + NADH + H+ (R01061, EC 1.2.1.12). Catalysed by glyceraldehyde 3-phosphate dehydrogenase (phosphorylating): GEMMAAP_09090.
7) 3-Phospho-D-glyceroyl phosphate <=> 3-Phospho-D-glycerate. ATP + 3-Phospho-D-glycerate <=> ADP + 3-Phospho-D-glyceroyl phosphate (R01512, EC 2.7.2.3). Catalysed by phosphoglycerate kinase: pgk (GEMMAAP_09085).
8) 3-Phospho-D-glycerate <=> 2-Phospho-D-glycerate. 2-Phospho-D-glycerate <=> 3-Phospho-D-glycerate (R01518, EC 5.4.2.11). Catalysed by 2,3-bisphosphoglycerate-dependent phosphoglycerate mutase: GEMMAAP_19200.
9) 2-Phospho-D-glycerate <=> Phosphoenolpyruvate. 2-Phospho-D-glycerate <=> Phosphoenolpyruvate + H2O (R00658, EC 4.2.1.11). Catalysed by enolase 1/2/3: eno (GEMMAAP_07350).
10) Phosphoenolpyruvate <=> Pyruvate. ATP + Pyruvate <=> ADP + Phosphoenolpyruvate (R00200, EC 2.7.1.40). Catalysed by pyruvate kinase: GEMMAAP_06200.

Citrate cycle, first carbon oxidation, oxaloacetate => 2-oxoglutarate (module M00010, complete in this genome):
1) Oxaloacetate + Acetyl-CoA <=> Citrate. Citrate + CoA <=> Acetyl-CoA + H2O + Oxaloacetate (R00351, EC 2.3.3.1). Catalysed by citrate synthase: GEMMAAP_03580.
2) Citrate <=> Isocitrate. Citrate <=> cis-Aconitate + H2O (R01325, EC 4.2.1.3). Catalysed by aconitate hydratase: acnA (GEMMAAP_13470). Then: Isocitrate <=> cis-Aconitate + H2O (R01900, EC 4.2.1.3). Catalysed by aconitate hydratase: acnA. Alternatively: Citrate <=> Isocitrate (R01324, EC 4.2.1.3). Catalysed by aconitate hydratase: acnA.
3) Isocitrate <=> 2-Oxoglutarate. Isocitrate + NADP+ <=> Oxalosuccinate + NADPH + H+ (R01899, EC 1.1.1.42). Catalysed by isocitrate dehydrogenase: GEMMAAP_11710. Then: Oxalosuccinate <=> 2-Oxoglutarate + CO2 (R00268, EC 1.1.1.42). Catalysed by isocitrate dehydrogenase: GEMMAAP_11710. Alternatively: Isocitrate + NADP+ <=> 2-Oxoglutarate + CO2 + NADPH + H+ (R00267, EC 1.1.1.42). Catalysed by isocitrate dehydrogenase: GEMMAAP_11710. Alternatively: Isocitrate + NAD+ <=> 2-Oxoglutarate + CO2 + NADH + H+ (R00709, EC 1.1.1.41). Catalysed by isocitrate dehydrogenase (NAD+): GEMMAAP_12530.

Gluconeogenesis, oxaloacetate => fructose-6P (module M00003, complete in this genome):
1) Oxaloacetate <=> Phosphoenolpyruvate. ATP + Oxaloacetate <=> ADP + Phosphoenolpyruvate + CO2 (R00341, EC 4.1.1.49). Catalysed by phosphoenolpyruvate carboxykinase (ATP): GEMMAAP_11310.
2) Phosphoenolpyruvate <=> 2-Phospho-D-glycerate. Reaction R00658 (eno), as in step 9 of module M00001.
3) 2-Phospho-D-glycerate <=> 3-Phospho-D-glycerate. Reaction R01518 (GEMMAAP_19200), as in step 8 of module M00001.
4) 3-Phospho-D-glycerate <=> 3-Phospho-D-glyceroyl phosphate. Reaction R01512 (pgk), as in step 7 of module M00001.
5) 3-Phospho-D-glyceroyl phosphate <=> D-Glyceraldehyde 3-phosphate. Reaction R01061 (GEMMAAP_09090), as in step 6 of module M00001.
6) D-Glyceraldehyde 3-phosphate <=> Glycerone phosphate. Reaction R01015 (GEMMAAP_09080), as in step 5 of module M00001.
7) Glycerone phosphate + D-Glyceraldehyde 3-phosphate <=> D-Fructose 1,6-bisphosphate. Reaction R01068 (GEMMAAP_06215), as in step 4 of module M00001.
8) D-Fructose 1,6-bisphosphate <=> D-Fructose 6-phosphate. D-Fructose 1,6-bisphosphate + H2O <=> D-Fructose 6-phosphate + Orthophosphate (R00762, EC 3.1.3.11). Catalysed by fructose-1,6-bisphosphatase I / sedoheptulose-1,7-bisphosphatase: GEMMAAP_16400; fructose-1,6-bisphosphatase I: GEMMAAP_07875.

Tryptophan biosynthesis, chorismate => tryptophan (module M00023, complete in this genome):
1) Chorismate <=> Anthranilate. Chorismate + Ammonia <=> Anthranilate + Pyruvate + H2O (R00985, EC 4.1.3.27). Catalysed by anthranilate synthase component I: GEMMAAP_12200; anthranilate synthase component II: GEMMAAP_08840. Alternatively: Chorismate + L-Glutamine <=> Anthranilate + Pyruvate + L-Glutamate (R00986, EC 4.1.3.27). Catalysed by anthranilate synthase component I: GEMMAAP_12200; anthranilate synthase component II: GEMMAAP_08840.
2) Anthranilate <=> N-(5-Phospho-D-ribosyl)anthranilate. Reaction R01073.
3) N-(5-Phospho-D-ribosyl)anthranilate <=> 1-(2-Carboxyphenylamino)-1-deoxy-D-ribulose 5-phosphate (R03509, EC 5.3.1.24). Catalysed by phosphoribosylanthranilate isomerase: GEMMAAP_09325.
4) 1-(2-Carboxyphenylamino)-1-deoxy-D-ribulose 5-phosphate <=> Indoleglycerol phosphate. Reaction R03508.
5) Indoleglycerol phosphate <=> L-Tryptophan. Reaction R02722.

Ornithine biosynthesis, glutamate => ornithine (module M00028, complete in this genome):
1) L-Glutamate <=> N-Acetyl-L-glutamate. Reaction R00259.
2) N-Acetyl-L-glutamate <=> N-Acetyl-L-glutamate 5-phosphate. ATP + N-Acetyl-L-glutamate <=> ADP + N-Acetyl-L-glutamate 5-phosphate (R02649, EC 2.7.2.8). Catalysed by acetylglutamate kinase: GEMMAAP_01195.
3) N-Acetyl-L-glutamate 5-phosphate <=> N-Acetyl-L-glutamate 5-semialdehyde. Reaction R03443.
4) N-Acetyl-L-glutamate 5-semialdehyde <=> N-Acetylornithine. N-Acetylornithine + 2-Oxoglutarate <=> N-Acetyl-L-glutamate 5-semialdehyde + L-Glutamate (R02283, EC 2.6.1.11). Catalysed by acetylornithine/N-succinyldiaminopimelate aminotransferase: GEMMAAP_01200.
5) N-Acetylornithine <=> L-Ornithine. N-Acetylornithine + H2O <=> Acetate + L-Ornithine (R00669, EC 3.5.1.16). Catalysed by acetylornithine deacetylase: GEMMAAP_03080, GEMMAAP_09640.

Biotin biosynthesis, pimeloyl-ACP/CoA => biotin (module M00123, complete in this genome):
1) Pimeloyl-[acyl-carrier protein] <=> 8-Amino-7-oxononanoate. Pimeloyl-[acyl-carrier protein] + L-Alanine <=> 8-Amino-7-oxononanoate + Acyl-carrier protein + CO2 (R10124, EC 2.3.1.47). Catalysed by 8-amino-7-oxononanoate synthase: GEMMAAP_14925.
2) New starting compound: Pimeloyl-CoA <=> 8-Amino-7-oxononanoate. Pimeloyl-CoA + L-Alanine <=> 8-Amino-7-oxononanoate + CoA + CO2 (R03210, EC 2.3.1.47). Catalysed by 8-amino-7-oxononanoate synthase: GEMMAAP_14925.
3) 8-Amino-7-oxononanoate <=> 7,8-Diaminononanoate. S-Adenosyl-L-methionine + 8-Amino-7-oxononanoate <=> S-Adenosyl-4-methylthio-2-oxobutanoate + 7,8-Diaminononanoate (R03231, EC 2.6.1.62). Catalysed by adenosylmethionine---8-amino-7-oxononanoate aminotransferase: GEMMAAP_14930.
4) 7,8-Diaminononanoate <=> Dethiobiotin. Reaction R03182.
5) Dethiobiotin <=> Biotin. Reaction R01078.

Pyruvate oxidation, pyruvate => acetyl-CoA (module M00307, complete in this genome):
1) Pyruvate + Thiamin diphosphate => 2-(alpha-Hydroxyethyl)thiamine diphosphate. Pyruvate + Thiamin diphosphate <=> 2-(alpha-Hydroxyethyl)thiamine diphosphate + CO2 (R00014, EC 1.2.4.1). Catalysed by pyruvate dehydrogenase E1 component subunit alpha: GEMMAAP_04575; pyruvate dehydrogenase E1 component subunit beta: GEMMAAP_04570.
2) 2-(alpha-Hydroxyethyl)thiamine diphosphate + Enzyme N6-(lipoyl)lysine <=> [Dihydrolipoyllysine-residue acetyltransferase] S-acetyldihydrolipoyllysine + Thiamin diphosphate (R03270, EC 1.2.4.1). Catalysed by pyruvate dehydrogenase E1 component subunit alpha: GEMMAAP_04575; pyruvate dehydrogenase E1 component subunit beta: GEMMAAP_04570.
3) [Dihydrolipoyllysine-residue acetyltransferase] S-acetyldihydrolipoyllysine => Acetyl-CoA + Enzyme N6-(dihydrolipoyl)lysine. Acetyl-CoA + Enzyme N6-(dihydrolipoyl)lysine <=> CoA + [Dihydrolipoyllysine-residue acetyltransferase] S-acetyldihydrolipoyllysine (R02569, EC 2.3.1.12). Catalysed by pyruvate dehydrogenase E2 component (dihydrolipoyllysine-residue acetyltransferase): GEMMAAP_04565, GEMMAAP_10355.
* Alternative to steps 1-3: Pyruvate <=> Acetyl-CoA. Pyruvate + CoA + NAD+ <=> Acetyl-CoA + CO2 + NADH + H+ (R00209, EC 1.2.1.104). Catalysed by pyruvate dehydrogenase E1 component subunit alpha: GEMMAAP_04575; pyruvate dehydrogenase E1 component subunit beta: GEMMAAP_04570; dihydrolipoyl dehydrogenase: GEMMAAP_03110, GEMMAAP_04545; pyruvate dehydrogenase E2 component (dihydrolipoyllysine-residue acetyltransferase): GEMMAAP_04565, GEMMAAP_10355. Alternatively: 2 Reduced ferredoxin + Acetyl-CoA + CO2 + 2 H+ <=> 2 Oxidized ferredoxin + Pyruvate + CoA (R01196, EC 1.2.7.11). Catalysed by 2-oxoglutarate/2-oxoacid ferredoxin oxidoreductase subunit alpha: GEMMAAP_12020; 2-oxoglutarate/2-oxoacid ferredoxin oxidoreductase subunit beta: GEMMAAP_12025.
4) Enzyme N6-(dihydrolipoyl)lysine <=> Enzyme N6-(lipoyl)lysine. Enzyme N6-(dihydrolipoyl)lysine + NAD+ <=> Enzyme N6-(lipoyl)lysine + NADH + H+ (R07618, EC 1.8.1.4). Catalysed by dihydrolipoyl dehydrogenase: GEMMAAP_03110, GEMMAAP_04545.

Arginine biosynthesis, ornithine => arginine (module M00844, complete in this genome):
1) Carbamoyl phosphate + L-Ornithine <=> L-Citrulline. Carbamoyl phosphate + L-Ornithine <=> Orthophosphate + L-Citrulline (R01398, EC 2.1.3.3). Catalysed by ornithine carbamoyltransferase: GEMMAAP_12665.
2) L-Citrulline + L-Aspartate <=> N-(L-Arginino)succinate. ATP + L-Citrulline + L-Aspartate <=> AMP + Diphosphate + N-(L-Arginino)succinate (R01954, EC 6.3.4.5). Catalysed by argininosuccinate synthase: GEMMAAP_00935.
3) N-(L-Arginino)succinate <=> L-Arginine + Fumarate. N-(L-Arginino)succinate <=> Fumarate + L-Arginine (R01086, EC 4.3.2.1). Catalysed by argininosuccinate lyase: GEMMAAP_01180.

GDP-D-Rha biosynthesis, GDP-Man => GDP-D-Rha (module M01018, complete in this genome):
1) GDP-mannose <=> GDP-4-dehydro-6-deoxy-D-mannose. GDP-mannose <=> GDP-4-dehydro-6-deoxy-D-mannose + H2O (R00888, EC 4.2.1.47). Catalysed by GDPmannose 4,6-dehydratase: GEMMAAP_10235.
2) GDP-4-dehydro-6-deoxy-D-mannose <=> GDP-6-deoxy-D-mannose. GDP-6-deoxy-D-mannose + NAD+ <=> GDP-4-dehydro-6-deoxy-D-mannose + NADH + H+ (R03397, EC 1.1.1.281). Catalysed by GDP-4-dehydro-6-deoxy-D-mannose reductase: GEMMAAP_10230. Alternatively: GDP-6-deoxy-D-mannose + NADP+ <=> GDP-4-dehydro-6-deoxy-D-mannose + NADPH + H+ (R03399, EC 1.1.1.281). Catalysed by GDP-4-dehydro-6-deoxy-D-mannose reductase: GEMMAAP_10230.

Cysteine biosynthesis, homocysteine + serine => cysteine (module M00338, complete in this genome):
1) L-Serine + L-Homocysteine <=> L-Cystathionine. L-Serine + L-Homocysteine <=> L-Cystathionine + H2O (R01290, EC 4.2.1.22). Catalysed by cystathionine beta-synthase: GEMMAAP_19665.
2) L-Cystathionine <=> L-Cysteine. L-Cystathionine + H2O <=> L-Cysteine + Ammonia + 2-Oxobutanoate (R01001, EC 4.4.1.1). Catalysed by cystathionine gamma-lyase: GEMMAAP_01630, GEMMAAP_12265.

CAM (Crassulacean acid metabolism), dark (module M00168, complete in this genome):
1) Phosphoenolpyruvate + CO2 <=> Oxaloacetate. Orthophosphate + Oxaloacetate <=> H2O + Phosphoenolpyruvate + CO2 (R00345, EC 4.1.1.31). Catalysed by phosphoenolpyruvate carboxylase: GEMMAAP_18240.
2) Oxaloacetate <=> (S)-Malate. (S)-Malate + NAD+ <=> Oxaloacetate + NADH + H+ (R00342, EC 1.1.1.37). Catalysed by malate dehydrogenase: GEMMAAP_09045.

Glycogen degradation, glycogen => glucose-6P (module M00855, complete in this genome):
1) Starch <=> D-Glucose 1-phosphate. Starch + Orthophosphate <=> Amylose + D-Glucose 1-phosphate (R02111, EC 2.4.1.1). Catalysed by glycogen phosphorylase: GEMMAAP_07500; 4-alpha-glucanotransferase: GEMMAAP_02760; pullulanase: GEMMAAP_11180.
2) D-Glucose 1-phosphate <=> D-Glucose 6-phosphate (R08639, EC 5.4.2.2). Catalysed by phosphoglucomutase: GEMMAAP_15240; phosphomannomutase / phosphoglucomutase: GEMMAAP_08935.

Lipoic acid biosynthesis, plants and bacteria, octanoyl-ACP => dihydrolipoyl-E2/H (module M00881, complete in this genome):
1) Octanoyl-[acp] <=> [Lipoyl-carrier protein E2]-N6-octanoyl-L-lysine. Octanoyl-[acp] + Lipoyl-carrier protein E2 <=> [Lipoyl-carrier protein E2]-N6-octanoyl-L-lysine + Acyl-carrier protein (R12427, EC 2.3.1.181). Catalysed by lipoyl(octanoyl) transferase: GEMMAAP_04540.
2) [Lipoyl-carrier protein E2]-N6-octanoyl-L-lysine <=> Enzyme N6-(dihydrolipoyl)lysine. Reaction R12423.
3) From the substrate of step 1: Octanoyl-[acp] <=> [Glycine cleavage system H]-N6-octanoyl-L-lysine. Octanoyl-[acp] + Glycine cleavage system H <=> [Glycine cleavage system H]-N6-octanoyl-L-lysine + Acyl-carrier protein (R12428, EC 2.3.1.181). Catalysed by lipoyl(octanoyl) transferase: GEMMAAP_04540.
4) [Glycine cleavage system H]-N6-octanoyl-L-lysine <=> Dihydrolipoylprotein. Reaction R12424.

UDP-GlcA/GalA biosynthesis, UDP-Glc => UDP-GlcA => UDP-GalA (module M00999, complete in this genome):
1) UDP-glucose <=> UDP-glucuronate. UDP-glucose + H2O + 2 NAD+ <=> UDP-glucuronate + 2 NADH + 2 H+ (R00286, EC 1.1.1.22). Catalysed by UDPglucose 6-dehydrogenase: GEMMAAP_03425.
2) UDP-glucuronate <=> UDP-D-galacturonate (R01385, EC 5.1.3.6). Catalysed by UDP-glucuronate 4-epimerase: GEMMAAP_14005.

Citrate cycle (TCA cycle, Krebs cycle) (module M00009, partly present):
1) Acetyl-CoA + Oxaloacetate <=> Citrate. Reaction R00351 (GEMMAAP_03580), as in step 1 of module M00010.
2) Citrate <=> Isocitrate. Reaction R01325 (acnA), as in step 2 of module M00010. Then: Reaction R01900 (acnA), as in step 2 of module M00010. Alternatively: Reaction R01324 (acnA), as in step 2 of module M00010.
3) Isocitrate <=> 2-Oxoglutarate. Reaction R01899 (GEMMAAP_11710), as in step 3 of module M00010. Then: Reaction R00268 (GEMMAAP_11710), as in step 3 of module M00010. Alternatively: Reaction R00267 (GEMMAAP_11710), as in step 3 of module M00010. Alternatively: Reaction R00709 (GEMMAAP_12530), as in step 3 of module M00010.
4) 2-Oxoglutarate + Enzyme N6-(lipoyl)lysine => [Dihydrolipoyllysine-residue succinyltransferase] S-succinyldihydrolipoyllysine. 2-Oxoglutarate + Thiamin diphosphate <=> 3-Carboxy-1-hydroxypropyl-ThPP + CO2 (R00621, EC 1.2.4.2). Catalysed by 2-oxoglutarate dehydrogenase E1 component: GEMMAAP_02690. Then: 3-Carboxy-1-hydroxypropyl-ThPP + Enzyme N6-(lipoyl)lysine <=> [Dihydrolipoyllysine-residue succinyltransferase] S-succinyldihydrolipoyllysine + Thiamin diphosphate (R03316, EC 1.2.4.2). Catalysed by 2-oxoglutarate dehydrogenase E1 component: GEMMAAP_02690. Alternatively: 2-Oxoglutarate + Enzyme N6-(lipoyl)lysine <=> [Dihydrolipoyllysine-residue succinyltransferase] S-succinyldihydrolipoyllysine + CO2 (R01700, EC 1.2.4.2). Catalysed by 2-oxoglutarate dehydrogenase E1 component: GEMMAAP_02690.
5) [Dihydrolipoyllysine-residue succinyltransferase] S-succinyldihydrolipoyllysine => Succinyl-CoA + Enzyme N6-(dihydrolipoyl)lysine. Succinyl-CoA + Enzyme N6-(dihydrolipoyl)lysine <=> CoA + [Dihydrolipoyllysine-residue succinyltransferase] S-succinyldihydrolipoyllysine (R02570, EC 2.3.1.61). Catalysed by 2-oxoglutarate dehydrogenase E2 component (dihydrolipoamide succinyltransferase): GEMMAAP_03115.
6) Enzyme N6-(dihydrolipoyl)lysine <=> Enzyme N6-(lipoyl)lysine. Reaction R07618 (GEMMAAP_03110, GEMMAAP_04545), as in step 4 of module M00307.
* Alternative to steps 4-5: 2-Oxoglutarate <=> Succinyl-CoA. 2 Reduced ferredoxin + Succinyl-CoA + CO2 + 2 H+ <=> 2 Oxidized ferredoxin + 2-Oxoglutarate + CoA (R01197, EC 1.2.7.11, 1.2.7.3). Catalysed by 2-oxoglutarate/2-oxoacid ferredoxin oxidoreductase subunit alpha: GEMMAAP_12020; 2-oxoglutarate/2-oxoacid ferredoxin oxidoreductase subunit beta: GEMMAAP_12025.
7) Succinyl-CoA <=> Succinate. ATP + Succinate + CoA <=> ADP + Orthophosphate + Succinyl-CoA (R00405, EC 6.2.1.5). Catalysed by succinyl-CoA synthetase alpha subunit: GEMMAAP_08920; succinyl-CoA synthetase beta subunit: sucC (GEMMAAP_08925).
8) Succinate <=> Fumarate. Quinone + Succinate <=> Hydroquinone + Fumarate (R02164, EC 1.3.5.1). Catalysed by succinate dehydrogenase flavoprotein subunit: sdhA (GEMMAAP_09035); succinate dehydrogenase iron-sulfur subunit: GEMMAAP_09030.
9) Fumarate <=> (S)-Malate. (S)-Malate <=> Fumarate + H2O (R01082, EC 4.2.1.2). Catalysed by fumarate hydratase, class I: GEMMAAP_16775; fumarate hydratase, class II: aspA (GEMMAAP_10310).
10) (S)-Malate <=> Oxaloacetate. Reaction R00342 (GEMMAAP_09045), as in step 2 of module M00168.

Heme biosynthesis, plants and bacteria, glutamate => heme (module M00121, partly present):
1) L-Glutamate <=> L-Glutamyl-tRNA(Glu). tRNA(Glu) + L-Glutamate + ATP <=> L-Glutamyl-tRNA(Glu) + Diphosphate + AMP (R05578, EC 6.1.1.17). Catalysed by glutamyl-tRNA synthetase: GEMMAAP_07175.
2) L-Glutamyl-tRNA(Glu) <=> (S)-4-Amino-5-oxopentanoate. L-Glutamyl-tRNA(Glu) + NADPH + H+ <=> (S)-4-Amino-5-oxopentanoate + tRNA(Glu) + NADP+ (R04109, EC 1.2.1.70). Catalysed by glutamyl-tRNA reductase: GEMMAAP_06360, GEMMAAP_14605.
3) (S)-4-Amino-5-oxopentanoate <=> 5-Aminolevulinate. 5-Aminolevulinate <=> (S)-4-Amino-5-oxopentanoate (R02272, EC 5.4.3.8). Catalysed by glutamate-1-semialdehyde 2,1-aminomutase: GEMMAAP_06740.
4) 5-Aminolevulinate <=> Porphobilinogen. 2 5-Aminolevulinate <=> Porphobilinogen + 2 H2O (R00036, EC 4.2.1.24). Catalysed by porphobilinogen synthase: GEMMAAP_13330.
5) Porphobilinogen <=> Hydroxymethylbilane. 4 Porphobilinogen + H2O <=> Hydroxymethylbilane + 4 Ammonia (R00084, EC 2.5.1.61). Catalysed by hydroxymethylbilane synthase: GEMMAAP_13335.
6) Hydroxymethylbilane <=> Uroporphyrinogen III. Hydroxymethylbilane <=> Uroporphyrinogen III + H2O (R03165, EC 4.2.1.75). Catalysed by uroporphyrinogen-III synthase: GEMMAAP_13340.
7) Uroporphyrinogen III <=> Coproporphyrinogen III. Uroporphyrinogen III <=> Coproporphyrinogen III + 4 CO2 (R03197, EC 4.1.1.37). Catalysed by uroporphyrinogen decarboxylase: hemE (GEMMAAP_06355).
8) Coproporphyrinogen III <=> Protoporphyrinogen IX. Coproporphyrinogen III + Oxygen <=> Protoporphyrinogen IX + 2 CO2 + 2 H2O (R03220, EC 1.3.3.3). Catalysed by coproporphyrinogen III oxidase: GEMMAAP_06350. Alternatively: Coproporphyrinogen III + 2 S-Adenosyl-L-methionine <=> Protoporphyrinogen IX + 2 CO2 + 2 L-Methionine + 2 5'-Deoxyadenosine (R06895, EC 1.3.98.3). Catalysed by oxygen-independent coproporphyrinogen III oxidase: GEMMAAP_19095.
9) Protoporphyrinogen IX <=> Protoporphyrin. Protoporphyrinogen IX + 3 Oxygen <=> Protoporphyrin + 3 Hydrogen peroxide (R03222, EC 1.3.3.4). Catalysed by protoporphyrinogen/coproporphyrinogen III oxidase: GEMMAAP_06345. Alternatively: Protoporphyrinogen IX + 3 Acceptor <=> Protoporphyrin + 3 Reduced acceptor (R12605, EC 1.3.99.-). Catalysed by protoporphyrinogen IX oxidase: GEMMAAP_19105.
10) Protoporphyrin <=> Heme. Reaction R00310.

Reductive pentose phosphate cycle (Calvin cycle) (module M00165, partly present):
1) CO2 + D-Ribulose 1,5-bisphosphate <=> 3-Phospho-D-glycerate. Reaction R00024.
2) 3-Phospho-D-glycerate <=> 3-Phospho-D-glyceroyl phosphate. Reaction R01512 (pgk), as in step 7 of module M00001.
3) 3-Phospho-D-glyceroyl phosphate <=> D-Glyceraldehyde 3-phosphate. Reaction R01061 (GEMMAAP_09090), as in step 6 of module M00001.
4) D-Glyceraldehyde 3-phosphate <=> Glycerone phosphate. Reaction R01015 (GEMMAAP_09080), as in step 5 of module M00001.
5) D-Glyceraldehyde 3-phosphate + Glycerone phosphate <=> D-Fructose 1,6-bisphosphate. Reaction R01068 (GEMMAAP_06215), as in step 4 of module M00001.
6) D-Fructose 1,6-bisphosphate <=> D-Fructose 6-phosphate. Reaction R00762 (GEMMAAP_16400, GEMMAAP_07875), as in step 8 of module M00003.
7) D-Fructose 6-phosphate + D-Glyceraldehyde 3-phosphate <=> D-Erythrose 4-phosphate + D-Xylulose 5-phosphate. Reaction R01067.
8) D-Erythrose 4-phosphate + Glycerone phosphate <=> Sedoheptulose 1,7-bisphosphate. Sedoheptulose 1,7-bisphosphate <=> Glycerone phosphate + D-Erythrose 4-phosphate (R01829, EC 4.1.2.13). Catalysed by fructose-bisphosphate aldolase, class II: GEMMAAP_06215.
9) From the product of step 7: D-Erythrose 4-phosphate + D-Fructose 6-phosphate <=> Sedoheptulose 7-phosphate + D-Glyceraldehyde 3-phosphate. Reaction R08575.
10) From the product of step 8: Sedoheptulose 1,7-bisphosphate <=> Sedoheptulose 7-phosphate. Sedoheptulose 1,7-bisphosphate + H2O <=> Sedoheptulose 7-phosphate + Orthophosphate (R01845, EC 3.1.3.11, 3.1.3.37). Catalysed by fructose-1,6-bisphosphatase I / sedoheptulose-1,7-bisphosphatase: GEMMAAP_16400.
11) Sedoheptulose 7-phosphate + D-Glyceraldehyde 3-phosphate <=> D-Ribose 5-phosphate + D-Xylulose 5-phosphate. Reaction R01641.
12) D-Ribose 5-phosphate <=> D-Ribulose 5-phosphate (R01056, EC 5.3.1.6). Catalysed by ribose 5-phosphate isomerase B: GEMMAAP_07315.
13) From the product of step 11: D-Xylulose 5-phosphate <=> D-Ribulose 5-phosphate. Reaction R01529.
14) D-Ribulose 5-phosphate <=> D-Ribulose 1,5-bisphosphate. Reaction R01523.

Formaldehyde assimilation, serine pathway (module M00346, partly present):
1) Glycine <=> L-Serine. Reaction R00945.
2) L-Serine <=> Hydroxypyruvate. L-Serine + Glyoxylate <=> Hydroxypyruvate + Glycine (R00588, EC 2.6.1.45). Catalysed by alanine-glyoxylate transaminase / serine-glyoxylate transaminase / serine-pyruvate transaminase: GEMMAAP_18470.
3) Hydroxypyruvate <=> D-Glycerate. Reaction R01388.
4) D-Glycerate <=> 2-Phospho-D-glycerate. D-Glycerate + ATP <=> 2-Phospho-D-glycerate + ADP (R08572, EC 2.7.1.165). Catalysed by glycerate 2-kinase: GEMMAAP_13505.
5) 2-Phospho-D-glycerate <=> Phosphoenolpyruvate. Reaction R00658 (eno), as in step 9 of module M00001.
6) Phosphoenolpyruvate <=> Oxaloacetate. Reaction R00345 (GEMMAAP_18240), as in step 1 of module M00168.
7) Oxaloacetate <=> (S)-Malate. Reaction R00342 (GEMMAAP_09045), as in step 2 of module M00168.
8) (S)-Malate <=> L-Malyl-CoA. Reaction R01256.
9) L-Malyl-CoA <=> Glyoxylate. Reaction R00473.
